Phosphatidylcholine Biosynthesis PC(18:2(9Z,12Z)/22:1(13Z)) (SMP0086960, PW087979)

Organism: Rattus norvegicus
Category: Metabolite Pathway / Metabolic
Propagated by homology from PW015339

Description:
Phosphatidylcholines (PC) are a class of phospholipids that incorporate a phosphocholine headgroup into a diacylglycerol backbone. They are the most abundant phospholipid in eukaryotic cell membranes and has both structural and signalling roles. In eukaryotes, there exist two phosphatidylcholine biosynthesis pathways: the Kennedy pathway and the methylation pathway. The Kennedy pathway begins with the direct phosphorylation of free choline into phosphocholine followed by conversion into CDP-choline and subsequently phosphatidylcholine. It is the major synthesis route in animals. The methylation pathway involves the 3 successive methylations of phosphatidylethanolamine to form phosphatidylcholine. The first reaction of the Kennedy pathway involves the cytosol-localized enzyme choline/ethanolamine kinase catalyzing the conversion of choline into phosphocholine. Second, choline-phosphate cytidylyltransferase, localized to the endoplasmic reticulum membrane, catalyzes the conversion of phosphocholine to CDP-choline. Last, choline/ethanolaminephosphotransferase catalyzes phosphatidylcholine biosynthesis from CDP-choline. It requires either magnesium or manganese ions as cofactors. A parallel Kennedy pathway forms phosphatidylethanolamine from ethanolamine - the only difference being a different enzyme, ethanolamine-phosphate cytidylyltransferase, catalyzing the second step. Phosphatidylethanolamine is also synthesized from phosphatidylserine in the mitochondrial membrane by phosphatidylserine decarboxylase. Phosphatidylethanolamine funnels into the methylation pathway in which phosphatidylethanolamine N-methyltransferase (PEMT) then catalyzes three sequential N-methylation steps to convert phosphatidylethanolamine to phosphatidylcholine. PEMT uses S-adenosyl-L-methionine as a methyl donor.

Reactions:
1. Ethanolamine + Adenosine triphosphate => Adenosine diphosphate + Hydrogen Ion + O-Phosphoethanolamine; catalysed by Choline/ethanolamine kinase (Chka); EC 2.7.1.82
2. Cytidine triphosphate + O-Phosphoethanolamine => CDP-Ethanolamine + Pyrophosphate; catalysed by Ethanolamine-phosphate cytidylyltransferase (Pcyt2); EC 2.7.7.14
3. CDP-Ethanolamine + DG(18:2(9Z,12Z)/22:1(13Z)/0:0) => Cytidine monophosphate + PE(18:2(9Z,12Z)/22:1(13Z)); catalysed by Cholinephosphotransferase 1 (Chpt1)
4. Transport: PE(18:2(9Z,12Z)/22:1(13Z)) [Endoplasmic Reticulum Membrane] => PE(18:2(9Z,12Z)/22:1(13Z)) [Mitochondrial membrane]
5. Transport: PE(18:2(9Z,12Z)/22:1(13Z)) [Mitochondrial Inner Membrane] => PE(18:2(9Z,12Z)/22:1(13Z)) [Mitochondrial membrane]
6. PE(18:2(9Z,12Z)/22:1(13Z)) + S-Adenosylmethionine => S-Adenosylhomocysteine + PE-NMe(18:2(9Z,12Z)/22:1(13Z)); catalysed by Phosphatidylethanolamine N-methyltransferase (Pemt)
7. PE-NMe(18:2(9Z,12Z)/22:1(13Z)) + S-Adenosylmethionine => S-Adenosylhomocysteine + PE-NMe2(18:2(9Z,12Z)/22:1(13Z)); catalysed by Phosphatidylethanolamine N-methyltransferase (Pemt); EC 2.1.1.71
8. PE-NMe2(18:2(9Z,12Z)/22:1(13Z)) + S-Adenosylmethionine => S-Adenosylhomocysteine + PC(18:2(9Z,12Z)/22:1(13Z)); catalysed by Phosphatidylethanolamine N-methyltransferase (Pemt); EC 2.1.1.71
9. Transport: PC(18:2(9Z,12Z)/22:1(13Z)) [Endoplasmic Reticulum Membrane] => PC(18:2(9Z,12Z)/22:1(13Z)) [Mitochondrial membrane]
10. Choline + Adenosine triphosphate => Adenosine diphosphate + Phosphorylcholine; catalysed by Choline/ethanolamine kinase (Chka)
11. Cytidine triphosphate + Phosphorylcholine => CDP-Choline + Pyrophosphate; catalysed by Choline-phosphate cytidylyltransferase (Pcyt1a); EC 2.7.7.15
12. DG(18:2(9Z,12Z)/22:1(13Z)/0:0) + CDP-Choline => Cytidine monophosphate + Hydrogen Ion + PC(18:2(9Z,12Z)/22:1(13Z)); catalysed by Cholinephosphotransferase 1 (Chpt1)
13. PS(18:2(9Z,12Z)/22:1(13Z)) => PE(18:2(9Z,12Z)/22:1(13Z)) + Carbon dioxide; catalysed by Phosphatidylserine decarboxylase proenzyme, mitochondrial (Pisd)

Proteins:
Phosphatidylethanolamine N-methyltransferase (Pemt, Q08388); Phosphatidylserine decarboxylase proenzyme, mitochondrial (Pisd, D3ZAW2); Choline-phosphate cytidylyltransferase A (Pcyt1a, P19836); Ethanolamine-phosphate cytidylyltransferase (Pcyt2, O88637); Choline kinase alpha (Chka, Q01134); Cholinephosphotransferase 1 (Chpt1, Q66H21)

Metabolites:
Adenosine diphosphate; Adenosine triphosphate; CDP-Choline; CDP-Ethanolamine; Carbon dioxide; Choline; Cytidine monophosphate; Cytidine triphosphate; DG(18:2(9Z,12Z)/22:1(13Z)/0:0); Ethanolamine; Hydrogen Ion; O-Phosphoethanolamine; PC(18:2(9Z,12Z)/22:1(13Z)); PE(18:2(9Z,12Z)/22:1(13Z)); PE-NMe(18:2(9Z,12Z)/22:1(13Z)); PE-NMe2(18:2(9Z,12Z)/22:1(13Z)); PS(18:2(9Z,12Z)/22:1(13Z)); Phosphorylcholine; Pyrophosphate; S-Adenosylhomocysteine; S-Adenosylmethionine

References:
PMID 10493918, PMID 15489334, PMID 22673903, PMID 2166941, PMID 8381041